A KEGG organism pathway
Organism: Mucilaginibacter sp. PAMC 26640 (Prokaryotes > Bacteria > Bacteroidota > Mucilaginibacter)
Genes are placed on KEGG's reference pathway by orthology. The organism may not use every step.

Genes
* A0256_05205: transcription-repair coupling factor [K03723; EC 5.6.2.4]
* A0256_08685: ABC-ATPase UvrA [K03701]
* A0256_09120: excinuclease ABC subunit
* A0256_11700: excinuclease ABC subunit
* A0256_03160: excinuclease ABC subunit
* A0256_01715: excinuclease ABC subunit

This pathway is Nucleotide excision repair - Mucilaginibacter sp. PAMC 26640.
KEGG pathway mup03420
Class: Genetic Information Processing > Replication and repair
